thiazole component of thiamine diphosphate biosynthesis I in an organism or community that the file does not name
Subsystem of miBC2022_Anaerotardibacter_muris_CLA_AA_M13-draft (thh32/MiMiC2), a genome-scale metabolic model of an organism or community that the file does not name. It holds 5 reactions and 4 genes.

1. 1-Deoxy-D-xylulose-5-phosphate pyruvate-lyase (carboxylating), EC 2.2.1.7, 4.1.3.37
   Pyruvate + H+ + Glyceraldehyde3-phosphate => CO2 + 1-deoxy-D-xylulose5-phosphate  (cytosol)
   Genes: NODE_3_length_236490_cov_50.923722_236005_234143

2. thiazole synthase, EC 2.8.1.10
   1-deoxy-D-xylulose5-phosphate + C-terminal Gly-NH-CH(2)-C(O)SH residue + Iminoglycine => 2 H2O + (2R,5Z)-4-methyl-5-[2-(phosphonatooxy)ethylidene]-2,5-dihydro-1,3-thiazole-2-carboxylate + C-terminal Gly-Gly residue  (cytosol)
   Genes: NODE_1_length_475860_cov_74.251346_296426_295683

3. 2-iminoacetate synthase, EC 4.1.99.19
   NADPH + S-Adenosyl-L-methionine + L-Tyrosine => H+ + NADP + L-Methionine + 5'-Deoxyadenosine + Iminoglycine + p-Cresol  (cytosol)
   Genes: NODE_1_length_475860_cov_74.251346_295501_294473

4. RXN-9787, EC 2.8.1.7
   L-Cysteine + a [ThiI sulfur-carrier protein]-L-cysteine => L-Alanine + a ThiI persulfide  (cytosol)
   Genes: NODE_4_length_184267_cov_51.118079_13233_12067

5. RXN-9788, EC 2.8.1.7
   2 Reducedferredoxin + a ThiI persulfide + Adenylated-ThiS-Proteins => AMP + 2 Oxidizedferredoxin + a [ThiI sulfur-carrier protein]-L-cysteine + C-terminal Gly-NH-CH(2)-C(O)SH residue  (cytosol)
   Genes: NODE_4_length_184267_cov_51.118079_13233_12067

Genes: NODE_3_length_236490_cov_50.923722_236005_234143, NODE_4_length_184267_cov_51.118079_13233_12067, NODE_1_length_475860_cov_74.251346_296426_295683, NODE_1_length_475860_cov_74.251346_295501_294473